One subsystem of 2702.439 (emmamglass/bacterialvaginosis_interactions), a genome-scale metabolic model of Gardnerella vaginalis: 61 reactions and 56 genes.
The model file names no subsystems; reactions are grouped by the subsystem or pathway that their identifiers have in BiGG, VMH, KEGG or MetaCyc, so a group may be only a fragment of its pathway.
Identifiers like bih:BIP78_1623 are KEGG genes, often of other species, which seem to stand in for this genome's matching genes.

1. 5'-Nucleotidase, EC 3.1.3.5
   H2O + AMP => Adenosine + Phosphate  (cytosol)
   Genes: bih:BIP78_1623

2. N-Ribosyladenine Ribohydrolase, EC 3.2.2.1, 3.2.2.7
   H2O + Adenosine <=> Adenine + beta-D-Ribofuranose  (cytosol)
   Genes: gvg:HMPREF0421_21146 or gvh:HMPREF9231_1032 or tta:Theth_1215

3. ADENPRIBOSYLTRAN-RXN, EC 2.4.2.7, 2.4.2.8
   PRPP + Adenine => PPi + AMP + H+  (cytosol)
   Genes: gvg:HMPREF0421_20441 or syf:Synpcc7942_2454 or gvg:HMPREF0421_20854

4. Amp Phosphoribohydrolase, EC 3.2.2.4
   H2O + AMP <=> alpha-D-Ribose 5-phosphate + Adenine  (cytosol)
   Genes: prag:EKN56_03970

5. Inosinase, EC 3.2.2.1, 3.2.2.2
   H2O + Inosine <=> HYXN + beta-D-Ribofuranose  (cytosol)
   Genes: gvg:HMPREF0421_21146 or gvh:HMPREF9231_1032 or tta:Theth_1215

6. Hypoxanthine Phosphoribosyltransferase, EC 2.4.2.8
   PRPP + HYXN => PPi + H+ + IMP  (cytosol)
   Genes: gvg:HMPREF0421_20441

7. 5'-AMP nucleotidase, EC 3.1.3.5, 3.1.3.99
   IMP + H2O <=> Inosine + Phosphate  (cytosol)
   Genes: bih:BIP78_1623

8. IMP dehydrogenase, EC 1.1.1.205
   H2O + NAD + IMP <=> NADH + H+ + XMP  (cytosol)
   Genes: gvg:HMPREF0421_20803 or gvg:HMPREF0421_20943

9. Xanthosine 5'-Phosphate Phosphohydrolase, EC 3.1.3.5
   XMP + H2O => Xanthosine + Phosphate  (cytosol)
   Genes: bih:BIP78_1623

10. RXN0-363, EC 3.2.2.1, 3.2.2.8
   H2O + Xanthosine <=> XAN + D-Ribose  (cytosol)
   Genes: gvg:HMPREF0421_21146 or gvh:HMPREF9231_1032 or tta:Theth_1215

11. Xmp:Pyrophosphate Phosphoribosyltransferase, EC 2.4.2.22, 2.4.2.8
   PRPP + XAN => PPi + H+ + XMP  (cytosol)
   Genes: gvg:HMPREF0421_20441 or gvh:HMPREF9231_0433

12. Gmp Synthetase, EC 6.3.4.1, 6.3.5.2
   ATP + NH3 + XMP => PPi + AMP + 3 H+ + GMP  (cytosol)
   Genes: gvh:HMPREF9231_0973

13. 5'-AMP nucleotidase, EC 3.1.3.5
   GMP + H2O <=> Guanosine + Phosphate  (cytosol)
   Genes: bih:BIP78_1623

14. Guanosine ribohydrolase, EC 3.2.2.1
   H2O + Guanosine <=> Guanine + beta-D-Ribofuranose  (cytosol)
   Genes: gvg:HMPREF0421_21146 or gvh:HMPREF9231_1032 or tta:Theth_1215

15. Diphosphate 5-Phospho-Alpha-D-Ribosyltransferase, EC 2.4.2.22, 2.4.2.7, 2.4.2.8
   PRPP + Guanine => PPi + H+ + GMP  (cytosol)
   Genes: gvg:HMPREF0421_20441 or syf:Synpcc7942_2454 or gvh:HMPREF9231_0433 or gvg:HMPREF0421_20854

16. Guanylate Kinase, EC 2.7.4.8
   ATP + H+ + GMP <=> ADP + GDP  (cytosol)
   Genes: gvg:HMPREF0421_20760

17. GMP synthase, EC 6.3.5.2
   H2O + ATP + L-Glutamine + XMP => PPi + AMP + L-Glutamate + 3 H+ + GMP  (cytosol)
   Genes: gvh:HMPREF9231_0973

18. ADENYLOSUCCINATE-SYNTHASE-RXN, EC 6.3.4.4
   GTP + L-Aspartate + IMP => Phosphate + GDP + 2 H+ + Adenylosuccinate  (cytosol)
   Genes: gvg:HMPREF0421_20055

19. 6-N-(1,2-dicarboxyethyl)AMP AMP-lyase, EC 4.3.2.2
   Adenylosuccinate <=> AMP + Fumarate  (cytosol)
   Genes: gvh:HMPREF9231_0908

20. 6-N-(1,2-Dicarboxyethyl)Amp Amp-Lyase, EC 4.3.2.2
   SAICAR <=> Fumarate + AICAR  (cytosol)
   Genes: gvh:HMPREF9231_0908

21. 10-Formyltetrahydrofolate:5'-phosphoribosyl-5-amino-4-, EC 2.1.2.3
   10-Formyltetrahydrofolate + AICAR <=> FAICAR + Tetrahydrofolate  (cytosol)
   Genes: gvh:HMPREF9231_0718

22. Phosphoribosylglycinamide Formyltransferase, EC 2.1.2.2
   10-Formyltetrahydrofolate + GAR <=> H+ + Tetrahydrofolate + N-Formyl-GAR  (cytosol)
   Genes: gvh:HMPREF9231_0696

23. Phosphoribosylformylglycinamidine Synthase, EC 6.3.5.3
   H2O + ATP + L-Glutamine + N-Formyl-GAR => ADP + Phosphate + L-Glutamate + H+ + 5'-Phosphoribosylformylglycinamidine  (cytosol)
   Genes: gvh:HMPREF9231_0694

24. Phosphoribosylformylglycinamidine Cyclo-Ligase, EC 6.3.3.1
   5'-Phosphoribosylformylglycinamidine + ATP <=> ADP + Phosphate + H+ + AIR  (cytosol)
   Genes: ruk:A4V00_16220 or clt:CM240_2724 or gvh:HMPREF9231_0692 or erm:EYR00_11420

25. 5-Amino-1-(5-Phospho-D-Ribosyl)Imidazole:Carbon-Dioxide Ligase (Adp-Forming), EC 6.3.4.18
   ATP + H2CO3 + AIR => 5-phosphoribosyl-5-carboxyaminoimidazole + ADP + Phosphate + 2 H+  (cytosol)
   Genes: gvg:HMPREF0421_20882

26. IMP 1,2-hydrolase (decyclizing), EC 2.1.2.3, 3.5.4.10
   FAICAR => H2O + IMP  (cytosol)
   Genes: gvh:HMPREF9231_0718

27. 2'-Deoxyadenosine 5'-monophosphate phosphohydrolase, EC 3.1.3.5
   dAMP + H2O => Deoxyadenosine + Phosphate  (cytosol)
   Genes: bih:BIP78_1623

28. Gtp Diphosphokinase, EC 2.7.6.5
   GTP + ATP <=> Guanosine 5'-triphosphate,3'-diphosphate + AMP + 2 H+  (cytosol)
   Genes: gvh:HMPREF9231_0300 or gvg:HMPREF0421_21112 or gvh:HMPREF9231_0928

29. Guanosine-5'-Triphosphate,3'-Diphosphate Pyrophosphatase, EC 3.6.1.11, 3.6.1.40
   H2O + Guanosine 5'-triphosphate,3'-diphosphate => Guanosine 3',5'-bis(diphosphate) + Phosphate + H+  (cytosol)
   Genes: gvh:HMPREF9231_0843

30. Guanosine-3',5'-bis(diphosphate) 3'-pyrophosphohydrolase, EC 3.1.7.2
   H2O + Guanosine 3',5'-bis(diphosphate) => PPi + GDP  (cytosol)
   Genes: gvh:HMPREF9231_0928

31. 2'-Deoxyguanosine 5'-diphosphate:oxidized-thioredoxin, EC 1.17.4.1
   GDP + trdrd <=> dGDP + H2O + trdox  (cytosol)
   Genes: gvh:HMPREF9231_0189 or mev:Metev_0772 or gvg:HMPREF0421_21333

32. dATP:pyruvate O2-phosphotransferase, EC 2.7.1.40
   Phosphoenolpyruvate + H+ + dGDP <=> Pyruvate + dGTP  (cytosol)
   Genes: gvg:HMPREF0421_20976

33. GTP:pyruvate 2-O-phosphotransferase, EC 2.7.1.40
   GDP + Phosphoenolpyruvate + H+ <=> Pyruvate + GTP  (cytosol)
   Genes: gvg:HMPREF0421_20976

34. dATP:pyruvate 2-O-phosphotransferase, EC 2.7.1.40
   Phosphoenolpyruvate + H+ + dADP <=> dATP + Pyruvate  (cytosol)
   Genes: gvg:HMPREF0421_20976

35. 2'-Deoxyguanosine 5'-triphosphate diphosphohydrolase, EC 3.6.1.-, 3.6.1.19
   dGTP + H2O => PPi + 2 H+ + dGMP  (cytosol)
   Genes: cst:CLOST_0588 or hadh:FRZ61_49710 or gvh:HMPREF9231_1158

36. 2'-Deoxyguanosine 5'-monophosphate phosphohydrolase, EC 3.1.3.5
   dGMP + H2O => Deoxyguanosine + Phosphate  (cytosol)
   Genes: bih:BIP78_1623

37. dGTP triphosphohydrolase, EC 3.1.5.1
   H2O + dGTP <=> Triphosphate + Deoxyguanosine + H+  (cytosol)
   Genes: gvg:HMPREF0421_20910

38. Dgmp Phosphotransferase, EC 2.7.4.12, 2.7.4.8
   ATP + H+ + dGMP <=> ADP + dGDP  (cytosol)
   Genes: gvg:HMPREF0421_20760

39. 2'-Deoxyadenosine 5'-diphosphate:oxidized-thioredoxin, EC 1.17.4.1
   ADP + trdrd <=> dADP + H2O + trdox  (cytosol)
   Genes: gvh:HMPREF9231_0189 or mev:Metev_0772 or gvg:HMPREF0421_21333

40. Atp:Damp Phosphotransferase, EC 2.7.4.11, 2.7.4.3
   ATP + H+ + dAMP <=> ADP + dADP  (cytosol)
   Genes: gvg:HMPREF0421_21262

41. 2'-Deoxyinosine-5'-triphosphate pyrophosphohydrolase, EC 3.6.1.-, 3.6.1.19
   dITP + H2O => dIMP + PPi + 2 H+  (cytosol)
   Genes: cst:CLOST_0588 or hadh:FRZ61_49710 or gvh:HMPREF9231_1158

42. GTP diphosphohydrolase (diphosphate-forming), EC 3.6.1.19, 3.6.1.8
   H2O + GTP => PPi + 2 H+ + GMP  (cytosol)
   Genes: cst:CLOST_0588 or hadh:FRZ61_49710 or gvh:HMPREF9231_1158

43. Inosine 5'-triphosphate pyrophosphohydrolase, EC 3.6.1.-, 3.6.1.19, 3.6.1.8
   ITP + H2O => PPi + 2 H+ + IMP  (cytosol)
   Genes: cst:CLOST_0588 or hadh:FRZ61_49710 or gvh:HMPREF9231_1158

44. P1,P4-Bis(5'-nucleosyl)-tetraphosphate nucleotidohydrolase, EC 3.6.1.17
   XppppX + H2O => H+ + XMP + XTP  (cytosol)
   Genes: pas:Pars_2202

45. XTP pyrophosphohydrolase, EC 3.6.1.-, 3.6.1.19, 3.6.1.66
   XTP + H2O => PPi + 2 H+ + XMP  (cytosol)
   Genes: cst:CLOST_0588 or hadh:FRZ61_49710 or gvh:HMPREF9231_1158

46. Bis(5'-Nucleosyl)-Tetraphosphatase (Asymmetrical), EC 3.6.1.17
   GppppG + H2O => GTP + H+ + GMP  (cytosol)
   Genes: pas:Pars_2202

47. Sulfate Adenylyltransferase, EC 2.7.7.4
   APS + PPi => Sulfate + ATP  (cytosol)
   Genes: azt:TSH58p_03810 or pmob:HG718_01310 or abq:ABAZ39_06030 or rpe:RPE_1761 or gak:X907_0578

48. Adenylylsulfate Kinase, EC 2.7.1.25
   ATP + APS <=> 3-phosphoadenylylsulfate + ADP + H+  (cytosol)
   Genes: azt:TSH58p_03810 or pmob:HG718_01310 or abq:ABAZ39_06030 or rpe:RPE_1761 or gak:X907_0578

49. 5-carboxyamino-1-(5-phospho-D-ribosyl)imidazole carboxymutase, EC 5.4.99.18
   5'-Phosphoribosyl-4-carboxy-5-aminoimidazole => H+ + 5-phosphoribosyl-5-carboxyaminoimidazole  (cytosol)
   Genes: gvg:HMPREF0421_20883

50. APS:ATP adenylyltransferase, EC 2.7.7.53
   ATP + APS => Sulfate + H+ + AppppA  (cytosol)
   Genes: cef:CE0265 or salo:EF888_12865

51. P1,P4-Bis(5'-Adenosyl)-Tetraphosphate Adenylohydrolase, EC 3.6.1.17, 3.6.1.61
   AppppA + H2O <=> ATP + AMP + H+  (cytosol)
   Genes: pas:Pars_2202

52. ADP:ATP adenylyltransferase, EC 2.7.7.53
   ATP + ADP => Phosphate + H+ + AppppA  (cytosol)
   Genes: cef:CE0265 or salo:EF888_12865

53. Adenylate Cyclase, Nucleus, EC 4.6.1.1
   ATP => cAMP + PPi + H+  (cytosol)
   Genes: teh:GKE56_07695 or aba:Acid345_2395 or ter:Tery_3412 or arp:NIES39_A07050

54. Guanylate Cyclase, Nucleus, EC 4.6.1.1, 4.6.1.2
   GTP => cGMP + PPi + H+  (cytosol)
   Genes: teh:GKE56_07695 or aba:Acid345_2395 or ter:Tery_3412 or arp:NIES39_A07050

55. 3.6.4.9-RXN, EC 3.6.1.15, 3.6.1.3, 3.6.1.5
   H2O + ATP => ADP + Phosphate + H+  (cytosol)
   Genes: cmq:B840_02390 or cben:EG339_12470 or cki:Calkr_2296

56. Phosphoribosylaminoimidazole-Succinocarboxamide Synthetase, EC 6.3.2.6
   ATP + L-Aspartate + 5'-Phosphoribosyl-4-carboxy-5-aminoimidazole => ADP + Phosphate + 2 H+ + SAICAR  (cytosol)
   Genes: gvh:HMPREF9231_0695

57. 1-(5'-Phosphoribosyl)-5-Amino-4-Imidazolecarboxamide:Pyrophosphate Phosphoribosyltransferase, EC 2.4.2.7
   5-Amino-4-imidazolecarboxyamide + PRPP => AICAR + PPi + H+  (cytosol)
   Genes: syf:Synpcc7942_2454 or gvg:HMPREF0421_20854

58. Adp-Ribose Pyrophosphatase, EC 3.6.1.-, 3.6.1.13, 3.6.1.21
   ADPribose + H2O => AMP + 2 H+ + ribose-5-phosphate  (cytosol)
   Genes: abf:AMK58_07700

59. Glutamine Ribosylpyrophosphate 5-Phosphate Amidotransferase, EC 2.4.2.14
   H2O + L-Glutamine + PRPP => PPi + L-Glutamate + H+ + 5-Phosphoribosylamine  (cytosol)
   Genes: gvg:HMPREF0421_20875

60. Phosphoribosylglycinamide Synthetase, EC 6.3.4.13
   5-Phosphoribosylamine + ATP + Glycine => ADP + Phosphate + H+ + GAR  (cytosol)
   Genes: gvg:HMPREF0421_20877

61. Adenylokinase, EC 2.7.4.3
   ATP + AMP + H+ <=> 2 ADP  (cytosol)
   Genes: gvg:HMPREF0421_21262

Genes: gvg:HMPREF0421_20882, gvh:HMPREF9231_0908, bih:BIP78_1623, gvh:HMPREF9231_0300, gvg:HMPREF0421_21112, gvh:HMPREF9231_0928, gvh:HMPREF9231_0189, mev:Metev_0772, gvg:HMPREF0421_21333, cst:CLOST_0588, hadh:FRZ61_49710, gvh:HMPREF9231_1158, pas:Pars_2202, gvh:HMPREF9231_0696, azt:TSH58p_03810, pmob:HG718_01310, abq:ABAZ39_06030, rpe:RPE_1761, gak:X907_0578, gvg:HMPREF0421_20883, cef:CE0265, salo:EF888_12865, gvg:HMPREF0421_21146, gvh:HMPREF9231_1032, tta:Theth_1215, ruk:A4V00_16220, clt:CM240_2724, gvh:HMPREF9231_0692, erm:EYR00_11420, gvg:HMPREF0421_20441, syf:Synpcc7942_2454, gvg:HMPREF0421_20854, gvh:HMPREF9231_0433, prag:EKN56_03970, gvg:HMPREF0421_20803, gvg:HMPREF0421_20943, gvg:HMPREF0421_20877, teh:GKE56_07695, aba:Acid345_2395, ter:Tery_3412, arp:NIES39_A07050, gvg:HMPREF0421_20055, cmq:B840_02390, cben:EG339_12470, cki:Calkr_2296, gvg:HMPREF0421_20976, gvh:HMPREF9231_0843, gvh:HMPREF9231_0695, gvg:HMPREF0421_20910, gvg:HMPREF0421_20760, abf:AMK58_07700, gvh:HMPREF9231_0694, gvg:HMPREF0421_20875, gvg:HMPREF0421_21262, gvh:HMPREF9231_0973, gvh:HMPREF9231_0718

Subsystem: Purine metabolism